One subsystem of Lreu (Lactobacillus_reuteri_MM41A_GEM), a genome-scale metabolic model of Limosilactobacillus reuteri: 5 reactions and 3 genes.
The model file names no subsystems; reactions are grouped by the subsystem or pathway that their identifiers have in BiGG, VMH, KEGG or MetaCyc, so a group may be only a fragment of its pathway.

reaction | equation | compartment | EC | gene rule | PMID
Acetoin dehydrogenase | (R)-Acetoin + NAD+ <-> Diacetyl + H+ + NADH | cytosol | 1.1.1.303 | MBLCLPDI_01601 | -
Acetoin dehydrogenase | (R)-Acetoin + NADP+ -> Diacetyl + H+ + NADPH | cytosol | - | G_MBLCLPDI_01601 | -
Butyrate kinase | ATP(4-) + Butyrate (n-C4:0) -> ADP + Butanoyl phosphate | cytosol | 2.7.2.7 | - | -
Phosphate butyryltransferase | Butanoyl-CoA + phosphate <-> Butanoyl phosphate + CoA | cytosol | 2.3.1.19 | G_MBLCLPDI_00439 | -
HCO3 equilibration reaction | CO2 + H2O <-> H+ + Bicarbonate | cytosol | 4.2.1.1 | unknown gene | -

Subsystem: Butanoate metabolism